Cardiolipin Biosynthesis CL(17:0cycw7/10:0(3-OH)/17:0cycw7/10:0(3-OH)) (SMP0675446)

Organism: Pseudomonas aeruginosa (strain LESB58)
Category: Metabolite Pathway / Metabolic
Propagated by homology from SMP0641504

Summary
Phospholipids are membrane components in E. coli. The major phospholipids of E. coli are phosphatidylethanolamine, phosphatidylglycerol, and cardiolipin. All phospholipids contain sn-glycerol-3-phosphate esterified with fatty acids at the sn-1 and sn-2 positions. The reaction starts from a glycerone phosphate (dihydroxyacetone phosphate) produced in glycolysis. The glycerone phosphate is transformed into an sn-glycerol 3-phosphate (glycerol 3 phosphate) by NADPH-driven glycerol-3-phosphate dehydrogenase. sn-Glycerol 3-phosphate is transformed to a 1-acyl-sn-glycerol 3-phosphate (lysophosphatidic acid). This can be achieved by an sn-glycerol-3-phosphate acyltransferase that interacts either with a long-chain acyl-CoA or with an acyl-[acp]. The 1-acyl-sn-glycerol 3-phosphate is transformed into a 1,2-diacyl-sn-glycerol 3-phosphate (phosphatidic acid) through a 1-acylglycerol-3-phosphate O-acyltransferase. This compound is then converted into a CPD-diacylglycerol through a CTP phosphatidate cytididyltransferase. CPD-diacylglycerol can be transformed either into an L-1-phosphatidylserine or an L-1-phosphatidylglycerol-phosphate through a phosphatidylserine synthase or a phosphatidylglycerophosphate synthase, respectively. The L-1-phosphatidylserine transforms into L-1-phosphatidylethanolamine through a phosphatidylserine decarboxylase. On the other hand, L-1-phosphatidylglycerol-phosphate gets transformed into an L-1-phosphatidyl-glycerol through a phosphatidylglycerophosphatase. These 2 products combine to produce a cardiolipin and an ethanolamine. The L-1 phosphatidyl-glycerol can also interact with cardiolipin synthase resulting in a glycerol and a cardiolipin.